Rhodosporidium toruloides-GEM_v1.3.0 (SysBioChalmers/MESBcourse): gamma-linolenate biosynthesis II (animals)
Organism: Rhodotorula toruloides NP11
6 reactions and 4 genes.
The model file names no subsystems; reactions are grouped by the subsystem or pathway that their identifiers have in BiGG, VMH, KEGG or MetaCyc, so a group may be only a fragment of its pathway.

- linoleate [endoplasmic reticulum membrane] + 1.29874 prot_M7X6B9 [cytoplasm] + CoA [endoplasmic reticulum membrane] + ATP [endoplasmic reticulum membrane] => linoleoyl-CoA [endoplasmic reticulum membrane] + AMP [endoplasmic reticulum membrane] + diphosphate [endoplasmic reticulum membrane]. fatty-acid--CoA ligase (linoleate), endoplasmic reticulum membrane, encoded by RHTO_00058.
- linoleate [endoplasmic reticulum membrane] + 1.22318 prot_M7WNY8 [cytoplasm] + CoA [endoplasmic reticulum membrane] + ATP [endoplasmic reticulum membrane] => linoleoyl-CoA [endoplasmic reticulum membrane] + AMP [endoplasmic reticulum membrane] + diphosphate [endoplasmic reticulum membrane]. fatty-acid--CoA ligase (linoleate), endoplasmic reticulum membrane, encoded by RHTO_04350.
- linoleate [lipid particle] + 1.29874 prot_M7X6B9 [cytoplasm] + CoA [lipid particle] + ATP [lipid particle] => linoleoyl-CoA [lipid particle] + diphosphate [lipid particle] + AMP [lipid particle]. fatty-acid--CoA ligase (linoleate), lipid particle, encoded by RHTO_00058.
- linoleate [lipid particle] + 1.22318 prot_M7WNY8 [cytoplasm] + CoA [lipid particle] + ATP [lipid particle] => linoleoyl-CoA [lipid particle] + diphosphate [lipid particle] + AMP [lipid particle]. fatty-acid--CoA ligase (linoleate), lipid particle, encoded by RHTO_04350.
- linoleate [peroxisome] + 2.16294 prot_M7X383 [cytoplasm] + ATP [peroxisome] + CoA [peroxisome] => linoleoyl-CoA [peroxisome] + AMP [peroxisome] + diphosphate [peroxisome]. fatty-acid--CoA ligase (linoleate), peroxisome, encoded by RHTO_04941.
- linoleate [peroxisome] + 2.50445 prot_M7WW26 [cytoplasm] + ATP [peroxisome] + CoA [peroxisome] => linoleoyl-CoA [peroxisome] + AMP [peroxisome] + diphosphate [peroxisome]. fatty-acid--CoA ligase (linoleate), peroxisome, encoded by RHTO_04957.